Glutathione metabolism in Escherichia coli KTE119
Subsystem of AGORA2 Escherichia coli KTE119, a genome-scale metabolic model of Escherichia coli KTE119, version 2.01. It holds 12 reactions and 24 genes.

reaction | equation | compartment | EC | gene rule | PMID
Alanyl Aminopeptidase (Cys-Gly) | L-cysteinylglycine + H2O → L-cysteine + Glycine | cytosol | 3.4.11.1, 3.4.11.2, 3.4.11.23, 3.4.13.-, 3.4.13.18 | (A1Y7_RS21465 or WP_001018194.1) or A1Y7_RS22845 or A1Y7_RS09405 or A1Y7_RS17210 or A1Y7_RS20820 or A1Y7_RS17920 or (A1Y7_RS08760 or WP_000133591.1) or (A1Y7_RS22675 or A1Y7_RS17920) | -
Gamma-Glutamylcysteine Synthetase | ATP + L-cysteine + L-glutamate → ADP + gamma-L-Glutamyl-L-cysteine + H+ + phosphate | cytosol | 6.3.2.2 | WP_001130654.1 or A1Y7_RS08075 or WP_001569129.1 | -
Glutathione Synthetase | ATP + gamma-L-Glutamyl-L-cysteine + Glycine → ADP + Reduced glutathione + H+ + phosphate | cytosol | 6.3.2.3 | A1Y7_RS06780 or WP_000593273.1 | -
Glutathione: 15-HPETE oxidoreductase | 15(S)-HPETE(1-) + 2 Reduced glutathione ⇌ Oxidized glutathione + H2O + (15S)-15-Hydroxy-5,8,11-cis-13-trans-eicosatetraenoate | cytosol | - | WP_001154167.1 or A1Y7_RS12895 | -
glutathione disulfide reductase | 2 Reduced glutathione + NADP+ ⇌ Oxidized glutathione + H+ + NADPH | cytosol | 1.8.1.7 | A1Y7_RS04040 or WP_000160808.1 | -
Glutathione Peroxidase | 2 Reduced glutathione + Hydrogen peroxide → Oxidized glutathione + 2 H2O | cytosol | 1.11.1.9 | (WP_001154167.1 or A1Y7_RS12895) or (WP_001154167.1 or A1Y7_RS12895) | -
Glutathione:poly(4-glutamyl-cysteinyl)glycine 4-glutamylcysteinyltransferase | (gamma-Glutamylcysteine)n-glycine + Reduced glutathione ⇌ [Glu(-Cys)]n+1-Gly + Glycine | cytosol | - | WP_001569233.1 | -
5-Oxoproline Amidohydrolase (ATP-Hydrolysing) (Ir) | 5-oxoprolinate + ATP + 2 H2O → ADP + L-glutamate + H+ + phosphate | cytosol | 3.5.2.9 | A1Y7_RS06820 or WP_001569171.1 | -
(5-Glutamyl)-peptide:amino-acid 5-glutamyltransferase | L-3-Cyanoalanine + L-glutamate + H+ ⇌ gamma-Glutamyl-beta-cyanoalanine + H2O | cytosol | 2.3.2.2 | A1Y7_RS04285 | -
(5-Glutamyl)-peptide:amino-acid 5-glutamyltransferase | L-3-Cyanoalanine + L-glutamate + 2 H+ → gamma-Glutamyl-3-aminopropiononitrile + CO2 + H2O | cytosol | 2.3.2.2 | A1Y7_RS04285 | -
Gamma-glutamyltransferase | L-cysteinylglycine + L-glutamate → Reduced glutathione + H2O | cytosol | 2.3.2.2 | A1Y7_RS04285 | -
trypanothione:hydroperoxide oxidoreductase | N1,N8-Bis(glutathionyl)spermidine + Hydroperoxide ⇌ H2O + ROH + Trypanothione disulfide | cytosol | - | WP_001068682.1 | -

Genes: A1Y7_RS04285, A1Y7_RS21465, WP_001018194.1, A1Y7_RS22845, A1Y7_RS09405, A1Y7_RS17210, A1Y7_RS20820, A1Y7_RS17920, A1Y7_RS08760, WP_000133591.1, A1Y7_RS22675, WP_001130654.1, A1Y7_RS08075, WP_001569129.1, WP_001154167.1, A1Y7_RS12895, A1Y7_RS04040, WP_000160808.1, A1Y7_RS06780, WP_000593273.1, A1Y7_RS06820, WP_001569171.1, WP_001569233.1, WP_001068682.1